Alanine and aspartate metabolism in Leptotrichia wadei DSM 19758
Subsystem of AGORA2 Leptotrichia wadei DSM 19758, a genome-scale metabolic model of Leptotrichia wadei DSM 19758, version 2.01. It holds 6 reactions and 6 genes.
Reactions are grouped by the subsystem they have in other AGORA2 strains.

1. Alanine Racemase, EC 5.1.1.1
   L-alanine ⇌ D-alanine  (cytoplasm)
   Genes: B055_RS0106220 or B055_RS0102030
   Rhea 20252; KEGG R00401; MetaNetX MNXR95693

2. D-alanine--D-alanine ligase (EC 6.3.2.4)
   2 D-alanine + ATP → ADP + D-Alanyl-D-alanine + H+ + phosphate  (cytoplasm)
   MetaNetX MNXR614

3. Argininosuccinate Synthase, EC 6.3.4.5
   L-aspartate + ATP + L-citrulline → AMP + N(omega)-(L-Arginino)succinate + H+ + Diphosphate  (cytoplasm)
   Genes: B055_RS0104425
   Rhea 10935; KEGG R01954; MetaNetX MNXR95949

4. Argininosuccinate Lyase, EC 4.3.2.1
   N(omega)-(L-Arginino)succinate ⇌ L-arginine + Fumarate  (cytoplasm)
   Genes: B055_RS0109235
   Rhea 24023; KEGG R01086; MetaNetX MNXR95948

5. asparagine synthetase, EC 6.3.1.1
   L-aspartate + ATP + Ammonium → AMP + L-asparagine + H+ + Diphosphate  (cytoplasm)
   Genes: B055_RS0109555
   MetaNetX MNXR81756

6. Aspartate Transaminase, EC 2.6.1.1
   2-Oxoglutarate + L-aspartate ⇌ L-glutamate + Oxaloacetate  (cytoplasm)
   Genes: B055_RS0101355
   Rhea 21827; KEGG R00355; MetaNetX MNXR96079

Genes: B055_RS0106220, B055_RS0102030, B055_RS0109235, B055_RS0104425, B055_RS0109555, B055_RS0101355